One carbon pool by folate in Lactiplantibacillus pentosus KCA1
Subsystem of Lactobacillus pentosus KCA1 (Tjmoutinho/Lactobacillus), a genome-scale metabolic model of Lactiplantibacillus pentosus KCA1. It holds 11 reactions and 7 genes.
The model file names no subsystems; reactions are grouped by the subsystem or pathway that their identifiers have in BiGG, VMH, KEGG or MetaCyc, so a group may be only a fragment of its pathway.

- NADP + 5-Methyltetrahydrofolate <=> NADPH + H+ + 5-10-Methylenetetrahydrofolate in the cytosol. 5-methyltetrahydrofolate:NADP+ oxidoreductase (EC 1.5.1.20), encoded by 1136177_._4_._peg_._782.
- NADP + 5-10-Methylenetetrahydrofolate <=> NADPH + 5-10-Methenyltetrahydrofolate in the cytosol. 5,10-methylenetetrahydrofolate:NADP+ oxidoreductase (EC 1.5.1.5), encoded by 1136177_._4_._peg_._979 and 1136177_._4_._peg_._979.
- H2O + 5-10-Methenyltetrahydrofolate <=> H+ + 10-Formyltetrahydrofolate in the cytosol. 5,10-Methenyltetrahydrofolate 5-hydrolase(decyclizing) (EC 3.5.4.9), encoded by 1136177_._4_._peg_._1152 or (1136177_._4_._peg_._979 and 1136177_._4_._peg_._979).
- ATP + Formate + Tetrahydrofolate <=> ADP + Phosphate + 10-Formyltetrahydrofolate in the cytosol. Formate:tetrahydrofolate ligase (ADP-forming) (EC 6.3.4.3), encoded by 1136177_._4_._peg_._1152.
- 2 H+ + Tetrahydrofolate + N-Formyl-GAR <=> H2O + 5-10-Methenyltetrahydrofolate + GAR in the cytosol. rxn03005 (EC 2.1.2.2), encoded by 1136177_._4_._peg_._2159.
- H2O + 5-10-Methenyltetrahydrofolate <=> H+ + 5-Formyltetrahydrofolate in the cytosol. S-Aminomethyldihydrolipoylprotein:(6S)-tetrahydrofolate aminomethyltransferase (ammonia-forming) (EC 2.1.2.10), encoded by 1136177_._4_._peg_._2159.
- L-Glutamate + 5-Formyltetrahydrofolate <=> H+ + Tetrahydrofolate + N-Formyl-L-glutamate in the cytosol. 5-Formyltetrahydrofolate:L-glutamate N-formiminotransferase (EC 2.1.2.5), encoded by 1136177_._4_._peg_._996.
- NADP + Tetrahydrofolate <=> NADPH + H+ + Dihydrofolate in the cytosol. 5,6,7,8-Tetrahydrofolate:NADP+ oxidoreductase (EC 1.5.1.3), encoded by 1136177_._4_._peg_._1230.
- NADP + Dihydrofolate <=> NADPH + H+ + Folate in the cytosol. Dihydrofolate:NADP+ oxidoreductase (EC 1.5.1.3), encoded by 1136177_._4_._peg_._1230.
- ATP + 5-Formyltetrahydrofolate => ADP + Phosphate + 5-10-Methenyltetrahydrofolate in the cytosol. 5-Formyltetrahydrofolate cyclo-ligase (ADP-forming) (EC 6.3.3.2), encoded by 1136177_._4_._peg_._951.
- NAD + 5-Methyltetrahydrofolate <=> NADH + H+ + 5-10-Methylenetetrahydrofolate in the cytosol. 5-methyltetrahydrofolate:NAD+ oxidoreductase (EC 1.5.1.20), encoded by 1136177_._4_._peg_._782.